Organism: Saccharomyces cerevisiae
Category: Metabolic

## Summary
The biosynthesis of cardiolipin (CL) begins in the endoplasmic reticulum. Glycerone phosphate interacts with an NADPH resulting in the release of NADP and glycerol 3-phosphate. Glycerol 3-phosphate reacts with glycerol-3-phosphate O-acyltransferase resulting in the release of 1-acyl-sn-glycerol 3-phosphate (lysophosphatidic acid or LysoPA). The resulting compound reacts with an acyl-CoA via lysophosphatidate acyltransferase, resulting in the release of a phosphatidic acid (PA or 1,2-diacyl-sn-glycerol 3-phosphate). Phosphatidic acid is transported to the mitochondrial outer membrane. Once in, it gets transported into the mitochondrial inner membrane. The phosphatidic acid reacts with cytidine triphosphate through a phosphatidate cytidyltransferase resulting in the release of a CDP-diacylglycerol (CDP-DG). The resulting compound reacts with a glycerol 3-phosphate through a CDP-diacylglycerol-glycerol-3-phosphate 3-phosphatidyltransferase resulting in the release of cytidine monophosphate and phosphatidylglycerophosphate (PGP). PGP reacts with phosphatidylglycerophosphatase GEP4 resulting in the release of phosphatidylglycerol (PG). PG reacts with a CDP-DG through a cardiolipin synthase resulting in the release of CL and cytidine monophosphate. Cardiolipin remodelling begins with the removal of an acyl chain to form 1-monolysocardiolipin (1-MLCL) via the lipase Cld1p. This is followed by the enzyme Taz1p transferring an acyl chain from a phospholipid (e.g. phosphatidylcholine) to reform cardiolipin.

## Reactions
1. Hydrogen Ion + Glycerone phosphate + NADPH => NADP + Glycerol 3-phosphate
2. (2E)-Hexadecenoyl-CoA + Glycerol 3-phosphate => Coenzyme A + 1-palmitoylglycerol 3-phosphate; catalyst: Glycerol-3-phosphate O-acyltransferase (GPT2, SCT1)
3. Palmityl-CoA + 1-palmitoylglycerol 3-phosphate => Coenzyme A + PA(15:1(11Z)/15:1(11Z)); catalyst: oleoyl-CoA: lysophosphatidate acyltransferase (LOA1, ALE1, TGL4, SLC1, TGL5)
4. Transport: PA(15:1(11Z)/15:1(11Z)) [Mitochondrial Outer Membrane] => PA(15:1(11Z)/15:1(11Z)) [Inner Membrane]; transporter: Ups1/Mdm35p heterodimer (UPS1, MDM35)
5. Transport: PA(15:1(11Z)/15:1(11Z)) [Endoplasmic Reticulum] => PA(15:1(11Z)/15:1(11Z)) [Mitochondrial Outer Membrane]; transporter: ERMES COMPLEX (MMM1, MDM12, MDM10, MDM34)
6. Cytidine triphosphate + PA(15:1(11Z)/15:1(11Z)) + Hydrogen Ion => CDP-DG(15:1(11Z)/15:1(11Z)) + Pyrophosphate; catalyst: Phosphatidate cytidylyltransferase (CDS1, TAM41); EC 2.7.7.41
7. CDP-DG(15:1(11Z)/15:1(11Z)) + Glycerol 3-phosphate => Cytidine monophosphate + Hydrogen Ion + PGP(15:1(11Z)/15:1(11Z)); catalyst: CDP-diacylglycerol--glycerol-3-phosphate 3-phosphatidyltransferase (PGS1); EC 2.7.8.5
8. Water + PGP(15:1(11Z)/15:1(11Z)) => PG(15:1(11Z)/15:1(11Z)) + Phosphate; catalyst: Phosphatidylglycerophosphatase GEP4, mitochondrial (GEP4); EC 3.1.3.27
9. PG(15:1(11Z)/15:1(11Z)) + CDP-DG(18:0/24:1(9Z)) => Cytidine monophosphate + Hydrogen Ion + CL(15:1(11Z)/15:1(11Z)/18:0/24:1(9Z)); catalyst: Cardiolipin synthase (CMP-forming) (CRD1); EC 2.7.8.41
10. CL(15:1(11Z)/15:1(11Z)/18:0/24:1(9Z)) => CL(15:1(11Z)/15:1(11Z)/18:0/24:1(9Z)) (the change is not specified)
11. CL(15:1(11Z)/15:1(11Z)/18:0/24:1(9Z)) => 1-MLCL(0:0/16:0/16:0/16:0); catalyst: lipase Cldp1 (CENPK1137D_3078)
12. 1-MLCL(0:0/16:0/16:0/16:0) => 2-MLCL(16:0/16:0/16:0/0:0)
13. 2-MLCL(16:0/16:0/16:0/0:0) => 2-MLCL(16:0/16:0/16:0/0:0) (the change is not specified)
14. 2-MLCL(16:0/16:0/16:0/0:0) => CL(15:1(11Z)/15:1(11Z)/18:0/24:1(9Z)); catalyst: transacylase Taz1p (CENPK1137D_1833)

## Proteins
Glycerol-3-phosphate O-acyltransferase 2 (GPT2, P36148); Glycerol-3-phosphate O-acyltransferase 1 (SCT1, P32784); acyl-CoA:lyso-phospholipid acyltransferase (ALE1, Q08548); Probable 1-acyl-sn-glycerol-3-phosphate acyltransferase (SLC1, P33333); Lipase 4 (TGL4, P36165); Lysophosphatidic acid:oleoyl-CoA acyltransferase 1 (LOA1, Q06508); Lipase 5 (TGL5, Q12043); CDP-diacylglycerol--glycerol-3-phosphate 3-phosphatidyltransferase (PGS1, P25578); Phosphatidate cytidylyltransferase, mitochondrial (TAM41, P53230); Phosphatidylglycerophosphatase GEP4, mitochondrial (GEP4, P38812); Protein UPS1, mitochondrial (UPS1, Q05776); Mitochondrial distribution and morphology protein 34 (MDM34, P53083); Phosphatidate cytidylyltransferase (CDS1, P38221); Mitochondrial distribution and morphology protein 35 (MDM35, O60200); Maintenance of mitochondrial morphology protein 1 (MMM1, P41800); Mitochondrial distribution and morphology protein 10 (MDM10, P18409); Mitochondrial distribution and morphology protein 12 (MDM12, Q92328); Cardiolipin synthase (CMP-forming) (CRD1, Q07560); lipase Cldp1 (CENPK1137D_3078, N1P9W4); transacylase Taz1p (CENPK1137D_1833, N1NWI7)

## Metabolites
(2E)-Hexadecenoyl-CoA; 1-MLCL(0:0/16:0/16:0/16:0); 1-palmitoylglycerol 3-phosphate; 2-MLCL(16:0/16:0/16:0/0:0); CDP-DG(15:1(11Z)/15:1(11Z)); CDP-DG(18:0/24:1(9Z)); CL(15:1(11Z)/15:1(11Z)/18:0/24:1(9Z)); Coenzyme A; Cytidine monophosphate; Cytidine triphosphate; Glycerol 3-phosphate; Glycerone phosphate; Hydrogen Ion; NADP; NADPH; PA(15:1(11Z)/15:1(11Z)); PG(15:1(11Z)/15:1(11Z)); PGP(15:1(11Z)/15:1(11Z)); Palmityl-CoA; Phosphate; Pyrophosphate; Water

Pathway: Cardiolipin Biosynthesis CL(15:1(11Z)/15:1(11Z)/18:0/24:1(9Z)) (SMP0011024, PW011882)